Butanoate metabolism in Legionella pneumophila (strain Paris)
Subsystem of Path2Models BMID000000140605, a genome-scale metabolic model of Legionella pneumophila (strain Paris). It holds 23 reactions and 32 genes.
The model assigns no subsystems; reactions are grouped by the KEGG pathway of their KEGG reaction, so a group may be only a fragment of its pathway. Arrows are two-way because the pipeline did not curate directions.

- H(+) + crotonoyl-CoA(4-) + FADH2 <-> H(+) + butanoyl-CoA + FAD in the intracellular. Butanoyl-CoA:oxygen 2-oxidoreductase (EC 1.3.3.6, 1.3.8.1, 1.3.8.7, 1.3.99.-, 1.3.99.2, 1.3.99.3), encoded by lpp1691 or lpp0931.
- H(+) + NADH(2-) + crotonoyl-CoA(4-) <-> butanoyl-CoA + NAD(+) in the intracellular. Butanoyl-CoA:(acceptor) 2,3-oxidoreductase (EC 1.3.1.44, 1.3.8.1, 1.3.99.2), encoded by lpp0931 or lpp1691.
- H(+) + NADH(2-) + acetoacetyl-CoA(4-) <-> (S)-3-hydroxybutanoyl-CoA(4-) + NAD(+) in the intracellular. (S)-3-Hydroxybutanoyl-CoA:NAD+ oxidoreductase (EC 1.1.1.157, 1.1.1.211, 1.1.1.35), encoded by lpp1306 or lpp1554 or lpp1923.
- H2O + crotonoyl-CoA(4-) <-> (S)-3-hydroxybutanoyl-CoA(4-) in the intracellular. (S)-3-Hydroxybutanoyl-CoA hydro-lyase (EC 4.2.1.-, 4.2.1.116, 4.2.1.17, 4.2.1.55), encoded by lpp1554 or lpp0932.
- (R)-3-hydroxybutanoyl-CoA(4-) <-> (S)-3-hydroxybutanoyl-CoA(4-) in the intracellular. (S)-3-Hydroxybutanoyl-CoA 3-epimerase (EC 5.1.2.3), encoded by lpp1554.
- H(+) + acetoacetyl-CoA(4-) + NADPH <-> (S)-3-hydroxybutanoyl-CoA(4-) + NADP(+) in the intracellular. (S)-3-Hydroxybutanoyl-CoA:NADP+ oxidoreductase (EC 1.1.1.157, 1.1.1.35), encoded by lpp1923 or lpp1306 or lpp1554.
- 2 H(+) + succinate(2-) + NADPH <-> 4-oxobutanoate + H2O + NADP(+) in the intracellular. Succinate-semialdehyde:NADP+ oxidoreductase (EC 1.2.1.16, 1.2.1.79), encoded by lpp1541.
- H(+) + acetoacetyl-CoA(4-) + NADPH <-> (R)-3-hydroxybutanoyl-CoA(4-) + NADP(+) in the intracellular. (R)-3-Hydroxybutanoyl-CoA:NADP+ oxidoreductase (EC 1.1.1.36), encoded by lpp0620 or lpp0621 or lpp2322.
- H2O + crotonoyl-CoA(4-) <-> (R)-3-hydroxybutanoyl-CoA(4-) in the intracellular. (3R)-3-Hydroxybutanoyl-CoA hydro-lyase (EC 1.1.1.36, 4.2.1.55), encoded by lpp0932.
- CoA + poly(3-hydroxybutyrate) <-> (R)-3-hydroxybutanoyl-CoA(4-) in the intracellular. R04254 (EC 2.3.1.-), encoded by lpp0650 or lpp2038 or lpp2214 or lpp2323.
- H(+) + butanal + NADPH <-> butan-1-ol + NADP(+) in the intracellular. R03545 (EC 1.1.1.-), encoded by lpp2204.
- H(+) + NADH(2-) + butanal <-> butan-1-ol + NAD(+) in the intracellular. R03544 (EC 1.1.1.-), encoded by lpp2204.
- (R)-3-hydroxybutanoate + NAD(+) <-> H(+) + NADH(2-) + acetoacetate in the intracellular. (R)-3-Hydroxybutanoate:NAD+ oxidoreductase (EC 1.1.1.30), encoded by lpp2264.
- acetoacetate + acetyl-CoA(4-) <-> (3S)-3-hydroxy-3-methylglutaryl-CoA(5-) in the intracellular. (S)-3-hydroxy-3-methylglutaryl-CoA acetoacetate-lyase (acetyl-CoA-forming) (EC 4.1.3.4), encoded by lpp1793.
- diphosphate(3-) + acetoacetyl-CoA(4-) + AMP <-> CoA + acetoacetate + ATP in the intracellular. Acetoacetate:CoA ligase (AMP-forming) (EC 6.2.1.16), encoded by lpp1794.
- 2 H(+) + NADH(2-) + succinate(2-) <-> 4-oxobutanoate + H2O + NAD(+) in the intracellular. Succinate-semialdehyde:NAD+ oxidoreductase (EC 1.2.1.16, 1.2.1.24), encoded by lpp1541.
- 4-oxobutanoate + L-glutamate <-> 4-aminobutanoate + 2-oxoglutarate in the intracellular. 4-aminobutanoate:2-oxoglutarate aminotransferase (EC 2.6.1.19), encoded by lpp0309.
- 4-oxobutanoate + L-alanine zwitterion <-> 4-aminobutanoate + pyruvate in the intracellular. 4-aminobutyrate transaminase (pyruvate dependent) (EC 2.6.1.-, 2.6.1.96), encoded by lpp0309.
- CoA + pyruvate <-> acetyl-CoA(4-) + formate in the intracellular. Acetyl-CoA:formate C-acetyltransferase (EC 1.97.1.4, 2.3.1.54), encoded by lpp1459 or lpp1460 or lpp1461 or lpp1515 or lpp1516 or lpp1517.
- CoA + acetoacetyl-CoA(4-) <-> 2 acetyl-CoA(4-) in the intracellular. Acetyl-CoA:acetyl-CoA C-acetyltransferase (EC 2.3.1.16, 2.3.1.9), encoded by lpp1555 or lpp1788.
- H(+) + CO(2) + reduced ferredoxin + acetyl-CoA(4-) <-> CoA + oxidized ferredoxin + pyruvate in the intracellular. pyruvate:ferredoxin 2-oxidoreductase (CoA-acetylating) (EC 1.2.7.-, 1.2.7.1), encoded by lpp1459 or lpp1460 or lpp1461 or lpp1515 or lpp1516 or lpp1517.
- 4 H(+) + H2O + trans-glutaconyl-CoA <-> 3 H(+) + 2-Hydroxyglutaryl-CoA in the intracellular. R03937 (EC 4.2.1.-), encoded by lpp0425.
- succinate(2-) + Ubiquinone <-> Ubiquinol + fumarate(2-) in the intracellular. Succinate:ubiquinone oxidoreductase (EC 1.3.5.1), encoded by lpp0593 or lpp0594 or lpp0595 or lpp0596.

Genes: lpp1691, lpp0931, lpp1306, lpp1554, lpp1923, lpp0932, lpp1555, lpp1788, lpp1793, lpp2264, lpp1541, lpp0309, lpp0620, lpp0621, lpp2322, lpp1794, lpp0650, lpp2038, lpp2214, lpp2323, lpp2204, lpp0425, lpp1459, lpp1460, lpp1461, lpp1515, lpp1516, lpp1517, lpp0593, lpp0594, lpp0595, lpp0596